Histidine metabolism - Streptococcus pyogenes A20 (serotype M1)
KEGG pathway spya00340
Organism: Streptococcus pyogenes A20 (serotype M1) (Prokaryotes > Bacteria > Bacilli > Streptococcus)
Projected from a reference pathway through KEGG orthologs, so not all of it need apply to this organism.
Class: Metabolism > Amino acid metabolism

## Histidine degradation, histidine => N-formiminoglutamate => glutamate (module M00045, complete in this genome)
1) L-Histidine => Urocanate. L-Histidine <=> Urocanate + Ammonia (R01168, EC 4.3.1.3). Catalysed by histidine ammonia-lyase: hutH (A20_1820).
2) Urocanate => 4-Imidazolone-5-propanoate. 4-Imidazolone-5-propanoate <=> Urocanate + H2O (R02914, EC 4.2.1.49). Catalysed by urocanate hydratase: hutU (A20_1814).
3) 4-Imidazolone-5-propanoate => N-Formimino-L-glutamate. 4-Imidazolone-5-propanoate + H2O <=> N-Formimino-L-glutamate (R02288, EC 3.5.2.7). Catalysed by imidazolonepropionase: hutI (A20_1813c).
4) N-Formimino-L-glutamate => N-Formyl-L-glutamate. Reaction R02286. No gene is listed for this step.
5) N-Formyl-L-glutamate => L-Glutamate. Reaction R00525. No gene is listed for this step.
* Alternative to steps 4-5: N-Formimino-L-glutamate => L-Glutamate. N-Formimino-L-glutamate + H2O <=> L-Glutamate + Formamide (R02285, EC 3.5.3.8). Catalysed by formiminoglutamase: hutG (A20_1821). Alternatively: 5-Formiminotetrahydrofolate + L-Glutamate <=> Tetrahydrofolate + N-Formimino-L-glutamate (R02287, EC 2.1.2.5). Catalysed by glutamate formiminotransferase / 5-formyltetrahydrofolate cyclo-ligase: ftcD (A20_1815).

## Modules complete in this genome
* Histidine degradation, histidine => N-formiminoglutamate => glutamate (M00045)
